blankName (saracardoso/Metabolic_Models): Tricarboxylic acid cycle and glyoxylate/dicarboxylate metabolism
Organism: Homo sapiens
47 reactions and 53 genes.

- H+ + oxalosuccinate → AKG + CO2 in the cytosol. MAR04111 (EC 1.1.1.42), encoded by IDH1 or IDH2. PMID 16489927, 9866202. KEGG R00268; MetaNetX MNXR105305. Closed in the default model.
- H+ + oxalosuccinate → AKG + CO2 in the mitochondria. MAR04112 (EC 1.1.1.42), encoded by IDH1 or IDH2. PMID 16489927, 9866202. KEGG R00268; MetaNetX MNXR105305. Closed in the default model.
- AKG + H+ + thiamin-PP → 3-carboxy-1-hydroxypropyl-ThPP + CO2 in the mitochondria. MAR04209 (EC 1.2.4.2), encoded by OGDH or DHTKD1 or OGDHL. PMID 10676873, 3207422. KEGG R00621; MetaNetX MNXR105310. Closed in the default model.
- 3-carboxy-1-hydroxypropyl-ThPP + lipoamide → S-succinyldihydrolipoamide + thiamin-PP in the mitochondria. MAR06413 (EC 1.2.4.2), encoded by OGDH or DHTKD1 or OGDHL. PMID 10676873. KEGG R03316; MetaNetX MNXR105357, MNXR108089. Closed in the default model.
- CoA + S-succinyldihydrolipoamide → dihydrolipoamide + succinyl-CoA in the mitochondria. MAR06414 (EC 2.3.1.61), encoded by DLST. PMID 8076640, 9620315. KEGG R02570; MetaNetX MNXR107585, MNXR95656. Closed in the default model.
- acetoacetate + succinyl-CoA → acetoacetyl-CoA + succinate in the mitochondria. MAR03787 (EC 2.8.3.5), encoded by OXCT1 or OXCT2. PMID 8751852. Rhea 25481, 25480; KEGG R00410; MetaNetX MNXR102148. Closed in the default model.
- CoA + GTP + succinate ⇌ GDP + Pi + succinyl-CoA in the mitochondria. MAR04147 (EC 6.2.1.4), encoded by (SUCLG1 and SUCLG2) or (SUCLA2 and SUCLG1). PMID 2943604, 3422742, 3956747, 9765291. Rhea 22123, 22120; KEGG R00432; MetaNetX MNXR104637.
- ADP + Pi + succinyl-CoA → ATP + CoA + succinate in the mitochondria. MAR04152 (EC 6.2.1.5), encoded by (SUCLG1 and SUCLG2) or (SUCLA2 and SUCLG1). PMID 2943604, 3956747, 9765291. Rhea 17664, 17661; KEGG R00405; MetaNetX MNXR104635. Closed in the default model.
- fumarate + ubiquinol ⇌ succinate + ubiquinone in the mitochondria. MAR04652 (EC 1.3.5.1), encoded by SDHA and SDHB and SDHC and SDHD. PMID 2843227. KEGG R02164; MetaNetX MNXR107340.
- FADH2 + fumarate ⇌ FAD + succinate in the mitochondria. MAR08743 (EC 1.3.5.1), encoded by SDHA and SDHB and SDHC and SDHD. KEGG R00408; MetaNetX MNXR99636.
- AKG + CoA + NAD+ → CO2 + NADH + succinyl-CoA in the mitochondria. MAR05297 (EC 1.2.4.2), encoded by DLD and OGDH and DLST. PMID 18004749, 18206986, 3207422. KEGG R08549; MetaNetX MNXR95655. Closed in the default model.
- AKG + H+ + lipoamide → CO2 + S-succinyldihydrolipoamide in the mitochondria. MAR06411 (EC 1.2.4.2), encoded by OGDH or DHTKD1 or OGDHL. PMID 10676873. KEGG R01700; MetaNetX MNXR107130, MNXR95657. Closed in the default model.
- H+ + oxalosuccinate → AKG + CO2 in the peroxisome. MAR04113 (EC 1.1.1.42), encoded by IDH1 or IDH2. PMID 16489927, 9866202. KEGG R00268; MetaNetX MNXR105305. Closed in the default model.
- ATP + citrate + CoA → acetyl-CoA + ADP + OAA + Pi in the cytosol. MAR04149 (EC 2.3.3.8), encoded by ACLY. PMID 1371749, 7417478. Rhea 21162, 21160; KEGG R00352; MetaNetX MNXR95268. Closed in the default model.
- H+ + NADH + OAA → malate + NAD+ in the cytosol. MAR04139 (EC 1.1.1.37), encoded by MDH1 or MDH1B. PMID 6625603, 7305925. KEGG R00342; MetaNetX MNXR101439. Closed in the default model.
- fumarate + H2O → malate in the cytosol. MAR04408 (EC 4.2.1.2), encoded by FH. PMID 7287666. KEGG R01082; MetaNetX MNXR99705. Closed in the default model.
- fumarate + H2O → malate in the mitochondria. MAR04410 (EC 4.2.1.2), encoded by FH. PMID 7287666. KEGG R01082; MetaNetX MNXR99705. Closed in the default model.
- H+ + NADH + OAA ⇌ malate + NAD+ in the mitochondria. MAR04141 (EC 1.1.1.37), encoded by MDH2. PMID 6625603, 7305925. Rhea 21435, 21432; KEGG R00342; MetaNetX MNXR101439.
- citrate → isocitrate in the cytosol. MAR04454 (EC 4.2.1.3), encoded by ACO1 or IREB2. PMID 15263083, 16511074. KEGG R01324; MetaNetX MNXR95384. Closed in the default model.
- isocitrate + NADP+ → AKG + CO2 + NADPH in the cytosol. MAR00710 (EC 1.1.1.42), encoded by IDH1 or IDH2. PMID 10521434, 15173171. KEGG R00267; MetaNetX MNXR100781. Closed in the default model.
- cis-aconitate + H2O → citrate in the mitochondria. MAR04458 (EC 4.2.1.3), encoded by ACO2 or ACO1. PMID 15263083, 16511074. Rhea 10231, 10228; KEGG R01325; MetaNetX MNXR105321, MNXR95386. Closed in the default model.
- citrate + CoA + H+ ⇌ acetyl-CoA + H2O + OAA in the mitochondria. MAR04145 (EC 2.3.3.1, 2.3.3.3), encoded by CS. PMID 12549038. Rhea 16848, 16845; KEGG R00351; MetaNetX MNXR96920.
- citrate → isocitrate in the mitochondria. MAR04456 (EC 4.2.1.3), encoded by ACO2 or ACO1. PMID 15263083, 16511074. KEGG R01324; MetaNetX MNXR95384. Closed in the default model.
- isocitrate + NAD+ → AKG + CO2 + NADH in the mitochondria. MAR03957 (EC 1.1.1.41), encoded by IDH3G or IDH3B or IDH3A. KEGG R00709; MetaNetX MNXR100782. Closed in the default model.
- isocitrate + NADP+ → AKG + CO2 + NADPH in the mitochondria. MAR03958 (EC 1.1.1.42), encoded by IDH1 or IDH2. KEGG R00267; MetaNetX MNXR100781. Closed in the default model.
- citrate → acetate + OAA in the mitochondria. MAR05294 (EC 4.1.-.-), encoded by CLYBL. PMID 11741334. Rhea 10761, 10760; KEGG R00362; MetaNetX MNXR96731. Closed in the default model.
- H+ + hydroxypyruvate + NADPH → glycerate + NADP+ in the cytosol. MAR04465 (EC 1.1.1.79, 1.1.1.81), encoded by GRHPR. PMID 2689175, 4835376, 8120891, 9463747. KEGG R01392; MetaNetX MNXR100336.
- ATP + glycerate → 2-phospho-D-glycerate + ADP + H+ in the cytosol. MAR08781, no gene assigned. KEGG R08572; MetaNetX MNXR100329. Closed in the default model.
- H+ + NADPH + oxalosuccinate → isocitrate + NADP+ in the cytosol. MAR04585 (EC 1.1.1.42), encoded by IDH1 or IDH2. PMID 10521434, 16489927, 9866202. KEGG R01899; MetaNetX MNXR105340. Closed in the default model.
- H+ + NADPH + oxalosuccinate → isocitrate + NADP+ in the mitochondria. MAR04586 (EC 1.1.1.42), encoded by IDH1 or IDH2. PMID 10521434, 16489927, 9866202. KEGG R01899; MetaNetX MNXR105340. Closed in the default model.
- H+ + NADPH + oxalosuccinate → isocitrate + NADP+ in the peroxisome. MAR04587 (EC 1.1.1.42), encoded by IDH1 or IDH2. PMID 10521434, 16489927, 9866202. KEGG R01899; MetaNetX MNXR105340. Closed in the default model.
- H+ + NADH + oxalosuccinate → isocitrate + NAD+ in the mitochondria. MAR04588 (EC 1.1.1.42), encoded by IDH1 or IDH2. PMID 10521434, 16489927, 18484410, 9866202. MetaNetX MNXR105341. Closed in the default model.
- cis-aconitate + H2O → isocitrate in the mitochondria. MAR04589 (EC 4.2.1.3), encoded by ACO2 or ACO1. PMID 15263083, 16511074. KEGG R01900; MetaNetX MNXR105342, MNXR95387. Closed in the default model.
- glycolate + O2 → glyoxalate + H2O2 in the peroxisome. MAR07706 (EC 1.1.3.15), encoded by HAO1 or HAO2. KEGG R00475; MetaNetX MNXR100338. Closed in the default model.
- glyoxalate + H2O + O2 → H+ + H2O2 + oxalate in the peroxisome. MAR07704 (EC 1.1.3.15), encoded by HAO1 or HAO2. KEGG R00466; MetaNetX MNXR100305. Closed in the default model.
- ATP + D-xylulose → ADP + D-xylulose-1-phosphate + H+ in the cytosol. MAR08772 (EC 2.7.1.3), encoded by KHK. MetaNetX MNXR100937. Closed in the default model.
- D-xylulose-1-phosphate → DHAP + glycolaldehyde in the cytosol. MAR08773 (EC 4.1.2.13), encoded by ALDOC or ALDOB or ALDOA or LOC112694756. KEGG R01785; MetaNetX MNXR99465. Closed in the default model.
- glycolaldehyde + H2O + NAD+ → glycolate + 2 H+ + NADH in the cytosol. MAR08775 (EC 1.2.1.4, 1.2.1.5), encoded by ALDH3B1 or ALDH3A2 or ALDH3A1 or ALDH3B2 or ALDH9A1 or ALDH7A1 or ALDH1A3. Rhea 20002, 20001; KEGG R01333; MetaNetX MNXR100065. Closed in the default model.
- H+ + hydroxypyruvate → CO2 + glycolaldehyde in the cytosol. MAR08774, no gene assigned. KEGG R01393; MetaNetX MNXR100700. Closed in the default model.
- H+ + hydroxypyruvate → CO2 + glycolaldehyde in the mitochondria. MAR08777, no gene assigned. KEGG R01393; MetaNetX MNXR100700. Closed in the default model.
- glycolaldehyde + H2O + NAD+ → glycolate + 2 H+ + NADH in the mitochondria. MAR08778 (EC 1.2.1.3), encoded by ALDH3A2 or ALDH2 or ALDH1B1 or ALDH9A1 or ALDH7A1. Rhea 20002, 20001; KEGG R01333; MetaNetX MNXR100064. Closed in the default model.
- glyoxalate + H+ + NADPH → glycolate + NADP+ in the mitochondria. MAR08779, encoded by GRHPR. KEGG R00465; MetaNetX MNXR100332.
- glyoxalate + H2O + NAD+ → 2 H+ + NADH + oxalate in the cytosol. MAR08780 (EC 1.1.1.27), encoded by LDHB or UEVLD or LDHC or LDHAL6A or LDHD or LDHAL6B. MetaNetX MNXR100304.
- H+ + hydroxypyruvate + NADH → glycerate + NAD+ in the cytosol. MAR08782 (EC 1.1.1.79, 1.1.1.81), encoded by GRHPR. KEGG R01388; MetaNetX MNXR100325, MNXR100701.
- 3 H+ + 2 hydroxypyruvate + NADH → NAD+ + 2 (S)-Glycerate in the cytosol. Hydroxypyruvate Reductase (NADH) (EC 1.1.1.27), encoded by (LDHB and LDHA) or LDHB or LDHA or LDHC or LDHAL6A or LDHD or LDHAL6B. PMID 14635115, 5635456. MetaNetX MNXR100701.
- NAD+ + malate → H+ + NADH + OAA in the peroxisome. Malate Dehydrogenase, Peroxisomal, no gene assigned. PMID 17173541. MetaNetX MNXR101439. Closed in the default model.
- citrate → acetate + OAA in the cytosol. Citrate Lyase (EC 4.1.3.6), encoded by CLYBL. PMID 11741334. Rhea 10761, 10760; MetaNetX MNXR96731. Closed in the default model.